A KEGG organism pathway
Organism: Acidovorax sp. 1608163 (Prokaryotes > Bacteria > Betaproteobacteria > Acidovorax)
Projected from a reference pathway through KEGG orthologs, so not all of it need apply to this organism.
Only part of this genome's gene assignments is listed here.

[Interactions and regulation (reference wiring, genes placed by orthology)]
EAG14_21380 [MMAB] activates Cob(II)alamin by binding.
Cobamide coenzyme activates EAG14_10050 [MUT].
Cobamide coenzyme binds meaB.
meaB binds EAG14_10050 [MUT].

[Genes]
EAG14_20975: methionine synthase [K00548; EC 2.1.1.13]
EAG14_21110: 5-methyltetrahydrofolate--homocysteine methyltransferase [K00548; EC 2.1.1.13]
EAG14_21380: cob(I)yrinic acid a,c-diamide adenosyltransferase [K00798; EC 2.5.1.17]
EAG14_10050: methylmalonyl-CoA mutase [K01847; EC 5.4.99.2]
meaB (EAG14_10060): GTPase [K07588; EC 3.6.5.-]

Name of this pathway: Cobalamin transport and metabolism - Acidovorax sp. 1608163
KEGG pathway acio04980
Class: Organismal Systems > Digestive system
